397_or_mb1_mdr_rdr_dp_mb2_lib_bz_fix (JorgeAEP/JorgeEspejel_MasterThesis): Central Metabolism
Organism: an organism or community that the file does not name
3 reactions and 7 genes.
The model file names no subsystems; reactions are grouped by the subsystem or pathway that their identifiers have in BiGG, VMH, KEGG or MetaCyc, so a group may be only a fragment of its pathway.

- 3-Hydroxypropanal + H+ + Nicotinamide adenine dinucleotide - reduced ⇌ 1,3-Propanediol + Nicotinamide adenine dinucleotide in the cytosol. 1,3-propanediol dehydrogenase (EC 1.1.1.202), encoded by NHOLFE_01353.
- Myo-Inositol + Nicotinamide adenine dinucleotide → 2-Inosose + H+ + Nicotinamide adenine dinucleotide - reduced in the cytosol. Inositol 2-dehydrogenase (EC 1.1.1.18), encoded by NHOLFE_01580 or NHOLFE_04525 or NHOLFE_04527.
- Acetoacetate + Succinyl-CoA ⇌ Acetoacetyl-CoA + Succinate in the cytosol. 3-oxoacid CoA-transferase (Succinyl-CoA: acetoacetate) (EC 2.8.3.5), encoded by NHOLFE_00962 or (NHOLFE_04741 and NHOLFE_04742).